One subsystem of 1263760.3 (emmamglass/Bacterial_Pathogens_GENRE_Database), a genome-scale metabolic model of Mycoplasmoides pneumoniae 85138: 3 reactions and 3 genes.
The model file names no subsystems; reactions are grouped by the subsystem or pathway that their identifiers have in BiGG, VMH, KEGG or MetaCyc, so a group may be only a fragment of its pathway.
Identifiers like psuu:Psuf_007680 are KEGG genes, often of other species, which seem to stand in for this genome's matching genes.

- TPP + H2O <-> Phosphate + H+ + Thiamine phosphate in the cytosol. Thiamin Diphosphate Phosphohydrolase (EC 3.6.1.15), encoded by psuu:Psuf_007680 or mpn:MPN249.
- H2O + Thiamine phosphate -> Phosphate + H+ + Thiamin in the cytosol. Rxnqt-4191.D (EC 3.1.3.-, 3.1.3.100, 3.1.3.2), encoded by psuu:Psuf_007680 or mpn:MPN249.
- ADP + Thiamine phosphate -> ATP + Thiamin in the cytosol. ATP:thiamine phosphotransferase (EC 2.7.1.89), encoded by mict:FIU95_11690.

Subsystem: Thiamine metabolism